One subsystem of AGORA2 Salmonella enterica subsp enterica serovar Choleraesuis str A50, a genome-scale metabolic model of Salmonella enterica subsp enterica serovar Choleraesuis str A50, version 2.01: 5 reactions and 3 genes.

- L-ascorbate-6-phosphate + H2O => 3-keto-L-gulonate-6-phosphate + H+ in the cytosol. L-ascorbate 6-phosphate lactonase (EC 3.1.1.-), encoded by SCA50_RS27500. MetaNetX MNXR68413.
- D-glucarate(2-) => 5-Dehydro-4-deoxy-D-glucarate + H2O in the cytosol. glucarate dehydratase (EC 4.2.1.40), encoded by SCA50_RS20845. MetaNetX MNXR2675.
- 5-Dehydro-4-deoxy-D-glucarate => 2-Hydroxy-3-oxopropanoate + Pyruvate in the cytosol. 5-dehydro-4-deoxyglucarate aldolase (EC 4.1.2.20), encoded by SCA50_RS22265. MetaNetX MNXR2674.
- 2-Hydroxy-3-oxopropanoate + Pyruvate <=> 2-Dehydro-3-deoxy-D-glucarate in the cytosol. 2-dehydro-3-deoxyglucarate aldolase (EC 4.1.2.20), encoded by SCA50_RS22265. MetaNetX MNXR6097.
- D-glucarate(2-) => 2-Dehydro-3-deoxy-D-glucarate + H2O in the cytosol. D-glucarate hydro-lyase (EC 4.2.1.40), encoded by SCA50_RS20845. MetaNetX MNXR17798.

Subsystem: Ascorbate and aldarate metabolism